Fatty Acid Metabolism in an organism or community that the file does not name
Subsystem of SRR9222056.asm1 (Gibbons-Lab/2021_microbiome_course_data), a genome-scale metabolic model of an organism or community that the file does not name. It holds 12 reactions and 3 genes.
The model file names no subsystems; reactions are grouped by the subsystem or pathway that their identifiers have in BiGG, VMH, KEGG or MetaCyc, so a group may be only a fragment of its pathway.

1. Stearoyl CoA desaturase  n C180CoA   n C181CoA, EC 1.14.19.1
   H+ + NADPH + O2 + Stearoyl-CoA (n-C18:0CoA) → 2 H2O + NADP+ + Octadecenoyl-CoA (n-C18:1CoA)  (cytosol)

2. Fatty acid  CoA ligase  tetradecenoate, EC 6.2.1.3
   ATP + CoA + Tetradecenoate (n-C14:1) → AMP + Diphosphate + Tetradecenoyl-CoA (n-C14:1CoA)  (cytosol)
   Genes: k79_58_1

3. FAO11
   ATP + 8 CoA + 6 FAD + 7 H2O + Hexadecenoate (n-C16:1) + 7 NAD+ → 8 Acetyl-CoA + AMP + 6 FADH2 + 7 H+ + 7 NADH + Diphosphate  (cytosol)

4. Fatty acid synthase  n C80   lumped reaction, EC 2.3.1.85
   Acetyl-CoA + 8 H+ + 3 Malonyl CoA + 6 NADPH → 3 CO2 + 4 CoA + 2 H2O + 6 NADP+ + Octanoate (n-C8:0)  (cytosol)
   Genes: k79_159_44

5. Fatty acid synthase  n C100, EC 2.3.1.85
   3 H+ + Malonyl CoA + 2 NADPH + Octanoate (n-C8:0) → CO2 + CoA + Decanoate (n-C10:0) + H2O + 2 NADP+  (cytosol)
   Genes: k79_159_44

6. Fatty acid synthase  n C120, EC 2.3.1.85
   Decanoate (n-C10:0) + 3 H+ + Malonyl CoA + 2 NADPH → CO2 + CoA + Dodecanoate (n-C12:0) + H2O + 2 NADP+  (cytosol)
   Genes: k79_159_44

7. Fatty acid synthase  n C140, EC 2.3.1.85
   Dodecanoate (n-C12:0) + 3 H+ + Malonyl CoA + 2 NADPH → CO2 + CoA + H2O + 2 NADP+ + Tetradecanoate (n-C14:0)  (cytosol)
   Genes: k79_125_224 or k79_159_44

8. Fatty acid synthase  n C160, EC 2.3.1.85
   3 H+ + Malonyl CoA + 2 NADPH + Tetradecanoate (n-C14:0) → CO2 + CoA + H2O + Hexadecanoate (n-C16:0) + 2 NADP+  (cytosol)
   Genes: k79_159_44

9. Fatty acid synthase  n C180, EC 2.3.1.85
   3 H+ + Hexadecanoate (n-C16:0) + Malonyl CoA + 2 NADPH → CO2 + CoA + H2O + 2 NADP+ + Octadecanoate (n-C18:0)  (cytosol)
   Genes: k79_159_44

10. Fatty acid synthase  n C181
   4 H+ + Hexadecanoate (n-C16:0) + Malonyl CoA + 3 NADPH + O2 → CO2 + CoA + 3 H2O + 3 NADP+ + Octadecenoate (n-C18:1)  (cytosol)
   Genes: k79_159_44

11. Fatty acid synthase  n C161
   4 H+ + Malonyl CoA + 3 NADPH + O2 + Tetradecanoate (n-C14:0) → CO2 + CoA + 3 H2O + Hexadecenoate (n-C16:1) + 3 NADP+  (cytosol)
   Genes: k79_159_44

12. Long-Chain-Fatty-Acid Coenzyme A Ligase
   ATP + CoA + Dodecanoate (n-C12:0) → AMP + Dodecanoyl-CoA (n-C12:0CoA) + Diphosphate  (cytosol)
   Genes: k79_58_1